Lysine biosynthesis in Synechococcus sp. KORDI-100
Subsystem of KBase model GCF_000737535.1, a genome-scale metabolic model of Synechococcus sp. KORDI-100. It holds 7 reactions and 4 genes.
The model file names no subsystems; reactions are grouped by the subsystem or pathway that their identifiers have in BiGG, VMH, KEGG or MetaCyc, so a group may be only a fragment of its pathway.

1. LL-2,6-Diaminoheptanedioate 2-epimerase, EC 5.1.1.7
   LL-2,6-Diaminopimelate <=> meso-2,6-Diaminopimelate  (cytosol)
   Genes: KR100_RS08180

2. UDP-N-acetylmuramoyl-L-alanyl-D-glutamate:(L)-meso-2,6-diaminoheptanedioate gamma-ligase (ADP-forming), EC 6.3.2.13
   ATP + meso-2,6-Diaminopimelate + UDP-N-acetylmuramoyl-L-alanyl-D-glutamate => ADP + Phosphate + H+ + UDP-N-acetylmuramoyl-L-alanyl-D-gamma-glutamyl-meso-2-6-diaminopimelate  (cytosol)
   Genes: KR100_RS05280

3. UDP-N-acetylmuramoyl-L-alanyl-D-glutamyl-meso-2,6-diaminoheptanedioate:D-alanyl-D-alanine ligase(ADP-forming), EC 6.3.2.10, 6.3.2.15
   ATP + Ala-Ala + UDP-N-acetylmuramoyl-L-alanyl-D-gamma-glutamyl-meso-2-6-diaminopimelate => ADP + Phosphate + H+ + UDP-N-acetylmuramoyl-L-alanyl-D-glutamyl-6-carboxy-L-lysyl-D-alanyl- D-alanine  (cytosol)

4. meso-2,6-diaminoheptanedioate carboxy-lyase (L-lysine-forming), EC 4.1.1.20
   H+ + meso-2,6-Diaminopimelate => CO2 + L-Lysine  (cytosol)
   Genes: KR100_RS06965

5. rxn03012, EC 3.5.99.-
   L-2-Amino-6-oxopimelate => H2O + H+ + tetrahydrodipicolinate  (cytosol)

6. LL-2,6-diaminoheptanedioate:2-oxoglutarate aminotransferase, EC 2.6.1.83
   2-Oxoglutarate + LL-2,6-Diaminopimelate <=> H2O + L-Glutamate + H+ + tetrahydrodipicolinate  (cytosol)
   Genes: KR100_RS02820

7. 2,3,4,5-Tetrahydrodipicolinate:NADP+ oxidoreductase, EC 1.3.1.26
   NADPH + H+ + Dihydrodipicolinate => NADP + tetrahydrodipicolinate  (cytosol)

Genes: KR100_RS08180, KR100_RS05280, KR100_RS06965, KR100_RS02820